AA4 (Toepfer-Lab/C7-maize-syncom): Lysine metabolism
Organism: an organism or community that the file does not name
6 reactions and 4 genes.
The model file names no subsystems; reactions are grouped by the subsystem or pathway that their identifiers have in BiGG, VMH, KEGG or MetaCyc, so a group may be only a fragment of its pathway.

1. Cadaverine aminotranferase (DAPAT)
   1,5-Diaminopentane + 2-Oxoglutarate → L-Glutamate + H2O + H+ + Piperideine  (cytosol)

2. 5-aminopentanoate:2-oxoglutarate aminotransferase (APTNAT), EC 2.6.1.48
   5-Aminopentanoate + 2-Oxoglutarate ⇌ L-Glutamate + 5-Oxopentanoate  (cytosol)

3. Glutarate-semialdehyde:NAD+ oxidoreductase (OXPTNDH), EC 1.2.1.20
   H2O + Nicotinamide adenine dinucleotide + 5-Oxopentanoate ⇌ Glutarate + 2 H+ + Nicotinamide adenine dinucleotide - reduced  (cytosol)
   Genes: WP_049021928.1 or WP_079231438.1

4. Glutaryl-CoA synthetase (GLCOAS), EC 6.2.1.6
   ATP + Coenzyme A + Glutarate → ADP + Glutaryl-CoA mitochondria + Phosphate  (cytosol)
   Genes: WP_079231266.1

5. Piperideine dehydrogenase (PPRDNDH), EC 1.5.1
   2 H2O + Nicotinamide adenine dinucleotide + Piperideine → 5-Aminopentanoate + H+ + Nicotinamide adenine dinucleotide - reduced  (cytosol)
   Genes: WP_079231652.1

6. Lysine racemase (LYSRC), EC 5.1.1.5, 5.1.1.9
   L-Lysine ⇌ D-Lysine  (cytosol)

Genes: WP_079231266.1, WP_049021928.1, WP_079231438.1, WP_079231652.1